FNEF8-bin_7 (celawson87/reverseEcology), a genome-scale metabolic model of an organism or community that the file does not name: subsystems with one or two reactions
The model file names no subsystems; reactions are grouped by the subsystem or pathway that their identifiers have in BiGG, VMH, KEGG or MetaCyc, so a group may be only a fragment of its pathway.

Biosynthesis of siderophore group nonribosomal peptides
1. Isochorismate pyruvate-hydrolase (rxn02177_c), EC 3.3.2.1
   H2O + Isochorismate -> Pyruvate + 2,3-Dihydroxy-2,3-dihydrobenzoate  (cytosol)
   Genes: FNEF8-bin_7_CDS_3791

Flavone and flavonol biosynthesis
1. UDP apiose apigenin 7 O beta D glucoside 2 O beta D apiofuranosyltransferase (rxn03120_c), EC 2.4.2.25
   UDP-apiose + Cosmetin <-> UDP + Apiin  (cytosol)
   Genes: FNEF8-bin_7_CDS_3323 or FNEF8-bin_7_CDS_2333
2. S Adenosyl L methionine 5 7 4 trihydroxyflavone 4 O methyltransferase (rxn02548_c), EC 2.1.1.75
   S-Adenosyl-L-methionine + Apigenin <-> S-Adenosyl-homocysteine + H+ + Acacetin  (cytosol)
   Genes: FNEF8-bin_7_CDS_3839 or FNEF8-bin_7_CDS_2137 or FNEF8-bin_7_CDS_2940 or FNEF8-bin_7_CDS_3306

Limonene and pinene degradation
1. trans-2-Methyl-5-isopropylhexa-2,5-dienal dehydrogenase (rxn04271_c), EC 1.2.1.-
   H2O + NAD + trans-2-Methyl-5-isopropylhexa-2,5-dienal <-> NADH + 2 H+ + trans-2-Methyl-5-isopropylhexa-2,5-dienoic acid  (cytosol)
   Genes: FNEF8-bin_7_CDS_4045
2. cis-2-Methyl-5-isopropylhexa-2,5-dienal dehydrogenase (rxn04270_c), EC 1.2.1.-
   H2O + NAD + cis-2-Methyl-5-isopropylhexa-2,5-dienal <-> NADH + 2 H+ + cis-2-Methyl-5-isopropylhexa-2,5-dienoic acid  (cytosol)
   Genes: FNEF8-bin_7_CDS_4045

Glycerophospholipid metabolism
1. ethanolamine ammonia lyase acetaldehyde forming (rxn00539_c), EC 4.3.1.7
   Aminoethanol -> NH3 + Acetaldehyde  (cytosol)
   Genes: FNEF8-bin_7_CDS_4060
2. sn-Glycerol-3-phosphate:(acceptor) 2-oxidoreductase (rxn00616_c), EC 1.1.5.3, 1.1.99.5
   FAD + H+ + Glycerol-3-phosphate <-> Glycerone-phosphate + FADH2  (cytosol)
   Genes: FNEF8-bin_7_CDS_2806 or FNEF8-bin_7_CDS_2845

(aminomethyl)phosphonate degradation
1. diphosphate_phosphohydrolase (rxn00001_c), EC 3.6.1.1
   H2O + PPi -> 2 Phosphate + H+  (cytosol)
   Genes: FNEF8-bin_7_CDS_1308 or FNEF8-bin_7_CDS_1853

Valine, leucine and isoleucine biosynthesis
1. acetyl CoA 3 methyl 2 oxobutanoate C acetyltransferase thioester hydrolysing carboxymethyl forming (rxn00902_c), EC 2.3.3.13, 4.1.3.12
   H2O + Acetyl-CoA + 3-Methyl-2-oxobutanoate -> CoA + H+ + 2-Isopropylmalate  (cytosol)
   Genes: FNEF8-bin_7_CDS_2662 or FNEF8-bin_7_CDS_3243
2. 2 3 Dihydroxy 3 methylpentanoate hydro lyase (rxn03437_c), EC 4.2.1.9
   2,3-Dihydroxy-3-methylvalerate -> H2O + 3MOP  (cytosol)
   Genes: FNEF8-bin_7_CDS_3955

citrate lyase activation
1. ATP 3 dephospho CoA 5 triphosphoribosyltransferase (rxn09320_c), EC 2.4.2.52, 2.7.8.25
   ATP + Dephospho-CoA <-> Adenine + 2'-(5''-triphosphoribosyl)-3'-dephospho-CoA  (cytosol)
   Genes: FNEF8-bin_7_CDS_2049 or FNEF8-bin_7_CDS_4035

Porphyrin and chlorophyll metabolism
1. L-Glutamate:tRNA(Glu) ligase (AMP-forming) (rxn06937_c), EC 6.1.1.17, 6.1.1.24
   ATP + L-Glutamate + tRNA-Glu -> PPi + AMP + H+ + L-Glutamyl-tRNA-Glu  (cytosol)
   Genes: FNEF8-bin_7_CDS_3069 or FNEF8-bin_7_CDS_2686
2. (S)-4-Amino-5-oxopentanoate 4,5-aminomutase (rxn01629_c), EC 5.4.3.8
   5-Aminolevulinate <-> L-Glutamate1-semialdehyde  (cytosol)
   Genes: FNEF8-bin_7_CDS_2736

Carbon fixation in photosynthetic organisms
1. Sedoheptulose 1,7-bisphosphate D-glyceraldehyde-3-phosphate-lyase (rxn01334_c), EC 4.1.2.-, 4.1.2.13
   Sedoheptulose 1,7-bisphosphate <-> Glycerone-phosphate + D-Erythrose4-phosphate  (cytosol)
   Genes: (FNEF8-bin_7_CDS_2812 or FNEF8-bin_7_CDS_4057) or (FNEF8-bin_7_CDS_2584 or FNEF8-bin_7_CDS_2156 or FNEF8-bin_7_CDS_3858 or FNEF8-bin_7_CDS_2921)
2. D Fructose 6 phosphate D glyceraldehyde 3 phosphate glycolaldehyde transferase (rxn00785_c), EC 2.2.1.1
   D-fructose-6-phosphate + Glyceraldehyde3-phosphate <-> D-Xylulose5-phosphate + D-Erythrose4-phosphate  (cytosol)
   Genes: FNEF8-bin_7_CDS_3119

Ether lipid metabolism
1. rxn07261 (rxn07261_c), EC 2.7.8.1
   CMP + 2 H+ + Plasmenylethanolamine <-> CDPethanolamine + 1-Alkenyl-2-acylglycerol  (cytosol)
   Genes: FNEF8-bin_7_CDS_3477
2. CDPethanolamine 1 alkyl 2 acylglycerol ethanolaminephosphotransferase (rxn07100_c), EC 2.7.8.1
   CDPethanolamine + 1-Alkyl-2-acylglycerol <-> CMP + 2 H+ + 1-Alkyl-2-acylglycerophosphoethanolamine  (cytosol)
   Genes: FNEF8-bin_7_CDS_3477

Lipopolysaccharide biosynthesis
1. D glycero beta D manno heptose 1 7 bisphosphate 7 phosphohydrolase (rxn03919_c), EC 3.1.3.82
   H2O + D-Glycero-D-manno-heptose1-7-bisphosphate -> Phosphate + D-Glycero-D-manno-heptose1-phosphate  (cytosol)
   Genes: FNEF8-bin_7_CDS_3994
2. CTP:3-deoxy-D-manno-octulosonate cytidylyltransferase (rxn02405_c), EC 2.7.7.38
   CTP + KDO -> PPi + H+ + CMP-KDO  (cytosol)
   Genes: FNEF8-bin_7_CDS_2640

Selenocompound metabolism
1. selenophosphate L seryl tRNASec selenium transferase (rxn09244_c), EC 2.9.1.1
   H+ + Selenophosphate + L-Seryl-tRNA(Sec) <-> Phosphate + L-Selenocysteinyl-tRNA(Sec)  (cytosol)
   Genes: FNEF8-bin_7_CDS_3638

Taurine and hypotaurine metabolism
1. L-arginine:taurine amidinotransferase (rxn14301_c), EC 2.1.4.1
   L-Arginine + Taurine <-> Ornithine + Taurocyamine  (cytosol)
   Genes: FNEF8-bin_7_CDS_1068

Polycyclic aromatic hydrocarbon degradation
1. rxn03921 (rxn03921_c), EC 1.2.1.-
   H2O + NAD + 1-Hydroxy-2-naphthaldehyde <-> NADH + 2 H+ + 1-Hydroxy-2-naphthoate  (cytosol)
   Genes: FNEF8-bin_7_CDS_4045
2. 2 formylbenzoate NAD oxidoreductase (rxn03915_c), EC 1.2.1.78
   H2O + NAD + o-Formylbenzoic acid <-> NADH + 2 H+ + Phthalate  (cytosol)
   Genes: FNEF8-bin_7_CDS_4045

Methane metabolism
1. D fructose 1 6 bisphosphate D glyceraldehyde 3 phosphate lyase glycerone phosphate forming (rxn00786_c), EC 4.1.2.13
   D-fructose-1,6-bisphosphate <-> Glycerone-phosphate + Glyceraldehyde3-phosphate  (cytosol)
   Genes: (FNEF8-bin_7_CDS_2812 or FNEF8-bin_7_CDS_4057) or (FNEF8-bin_7_CDS_3858 or FNEF8-bin_7_CDS_2156 or FNEF8-bin_7_CDS_2584 or FNEF8-bin_7_CDS_2921)

Phenylpropanoid biosynthesis
1. beta-D-Glucosyl-2-coumarinate glucohydrolase (rxn03402_c), EC 3.2.1.21
   H2O + beta-D-Glucosyl-2-coumarinate <-> D-Glucose + 2-Coumarinate  (cytosol)
   Genes: FNEF8-bin_7_CDS_3464

Chloroalkane and chloroalkene degradation
1. trans-3-Chloro-2-propene-1-ol:NAD+ oxidoreductase (rxn14054_c), EC 1.1.1.1
   NAD + trans-3-Chloro-2-propene-1-ol <-> NADH + H+ + 3-Chloroallyl aldehyde  (cytosol)
   Genes: FNEF8-bin_7_CDS_2449 or FNEF8-bin_7_CDS_3364 or FNEF8-bin_7_CDS_2586 or FNEF8-bin_7_CDS_3188 or FNEF8-bin_7_CDS_2997
2. cis-3-Chloro-2-propene-1-ol:NAD+ oxidoreductase (rxn14089_c), EC 1.1.1.1
   NAD + cis-3-Chloro-2-propene-1-ol <-> NADH + H+ + cis-3-Chloroallyl aldehyde  (cytosol)
   Genes: FNEF8-bin_7_CDS_3364 or FNEF8-bin_7_CDS_2449 or FNEF8-bin_7_CDS_3188 or FNEF8-bin_7_CDS_2586 or FNEF8-bin_7_CDS_2997

Nitrogen metabolism
1. carbonate hydro lyase carbon dioxide forming (rxn00102_c), EC 4.2.1.1
   H+ + H2CO3 <-> H2O + CO2  (cytosol)
   Genes: FNEF8-bin_7_CDS_3341 or FNEF8-bin_7_CDS_2406 or FNEF8-bin_7_CDS_2889

rubber biosynthesis
1. Farnesyl diphosphate Isopentenyl diphosphate farnesyl cistransferase (rxn03843_c), EC 2.5.1.-
   Isopentenyldiphosphate + Farnesyldiphosphate -> PPi + H+ + trans,trans,cis-Geranylgeranyl diphosphate  (cytosol)
   Genes: FNEF8-bin_7_CDS_2078

sophoraflavanone G biosynthesis
1. dimethylallyl-diphosphate:leachianone-G 2''-dimethylallyltransferase (rxn14090_c), EC 2.5.1.71
   DMAPP + Leachianone G <-> PPi + H+ + Sophoraflavanone G  (cytosol)
   Genes: FNEF8-bin_7_CDS_3910
2. dimethylallyl-diphosphate:naringenin 8-dimethylallyltransferase (rxn14264_c), EC 2.5.1.70
   DMAPP + Naringenin <-> PPi + H+ + Flavaprenin  (cytosol)
   Genes: FNEF8-bin_7_CDS_3506

Fatty Acid Degradation
1. primary_alcohol:NAD+ oxidoreductase (rxn05871_c), EC 1.1.1.1, 1.1.1.71
   NAD + 1-Alcohol <-> NADH + H+ + RCHO  (cytosol)
   Genes: FNEF8-bin_7_CDS_2449 or FNEF8-bin_7_CDS_3364 or FNEF8-bin_7_CDS_2997 or FNEF8-bin_7_CDS_3188 or FNEF8-bin_7_CDS_2586
2. (S)-3-Hydroxybutanoyl-CoA hydro-lyase (rxn02167_c), EC 4.2.1.-, 4.2.1.17, 4.2.1.55
   (S)-3-Hydroxybutyryl-CoA <-> H2O + Crotonyl-CoA  (cytosol)
   Genes: FNEF8-bin_7_CDS_2613

Glutathione metabolism
1. L cysteinylglycine dipeptidase (rxn00650_c), EC 3.4.11.1, 3.4.11.2, 3.4.11.23
   H2O + Cys-Gly <-> Glycine + L-Cysteine  (cytosol)
   Genes: FNEF8-bin_7_CDS_2531 or (FNEF8-bin_7_CDS_2295 or FNEF8-bin_7_CDS_3663) or (FNEF8-bin_7_CDS_3712 or FNEF8-bin_7_CDS_3928)
2. Thiosulfate:thiol sulfurtransferase (rxn06060_c), EC 2.8.1.3
   2 GSH + H2S2O3 <-> H+ + Sulfite + Oxidized glutathione + H2S  (cytosol)
   Genes: FNEF8-bin_7_CDS_3019 or FNEF8-bin_7_CDS_3609 or FNEF8-bin_7_CDS_3651 or FNEF8-bin_7_CDS_3610

heterolactic fermentation
1. rxn11040 (rxn11040_c), EC 1.1.1.343, 1.1.1.44
   NAD + 6-Phospho-D-gluconate <-> NADH + CO2 + D-Ribulose5-phosphate  (cytosol)
   Genes: FNEF8-bin_7_CDS_3553

Steroid biosynthesis
1. cholesterol ester acylhydrolase (rxn01066_c), EC 3.1.1.13
   H2O + Cholesterol ester <-> Carboxylic acid + H+ + Cholesterol  (cytosol)
   Genes: FNEF8-bin_7_CDS_3065 or FNEF8-bin_7_CDS_2690

Butanoate metabolism
1. Acetoacetate:CoA ligase (AMP-forming) (rxn00988_c), EC 6.2.1.16
   ATP + CoA + Acetoacetate -> PPi + AMP + H+ + Acetoacetyl-CoA  (cytosol)
   Genes: FNEF8-bin_7_CDS_2725 or FNEF8-bin_7_CDS_3272 or FNEF8-bin_7_CDS_3440

aerobic respiration I (cytochrome c)
1. dihydronicotinamide adenine dinucleotide coenzyme Q reductase (rxn08975_c), EC 1.6.5.2, 1.6.5.3, 1.6.5.9
   NADH + H+ + Ubiquinone-8 -> NAD + Ubiquinol-8  (cytosol)
   Genes: FNEF8-bin_7_CDS_3288 or FNEF8-bin_7_CDS_2747
2. fumarate reductase complex ie FRD involved in anaerobic respiration repressed in aerobic respiration (rxn09272_c), EC 1.3.5.1, 1.3.99.1
   Succinate + Ubiquinone-8 <-> Fumarate + Ubiquinol-8  (cytosol)
   Genes: FNEF8-bin_7_CDS_2270 or (FNEF8-bin_7_CDS_2270 and FNEF8-bin_7_CDS_2271)

lactose degradation II
1. 3-Ketolactose galactohydrolase (rxn03273_c), EC 3.2.1.23
   H2O + 3-Ketolactose <-> beta-D-Glucose + 3-Keto-beta-D-galactose  (cytosol)
   Genes: FNEF8-bin_7_CDS_2842 or FNEF8-bin_7_CDS_2809

ophiobolin F biosynthesis
1. geranylgeranyl diphosphate isopentenyl diphosphate transtransferase (rxn05287_c), EC 2.5.1.81
   Isopentenyldiphosphate + Geranylgeranyl diphosphate -> PPi + H+ + pendp  (cytosol)
   Genes: FNEF8-bin_7_CDS_3514 or FNEF8-bin_7_CDS_3673

enterobacterial common antigen biosynthesis
1. UDP N acetyl D glucosamine undecaprenyl phosphate N acetyl D glucosamine phosphotransferase (rxn08040_c), EC 2.7.8.33
   UDP-N-acetylglucosamine + Undecaprenylphosphate <-> UMP + Undecaprenyl diphospho N-acetyl-glucosamine  (cytosol)
   Genes: FNEF8-bin_7_CDS_2068 or FNEF8-bin_7_CDS_2609 or FNEF8-bin_7_CDS_3981

Folate biosynthesis
1. chorismate:L-glutamine aminotransferase (rxn01257_c), EC 2.6.1.85
   L-Glutamine + Chorismate <-> L-Glutamate + ADC  (cytosol)
   Genes: (FNEF8-bin_7_CDS_2900 or FNEF8-bin_7_CDS_2417) or (FNEF8-bin_7_CDS_2417 or FNEF8-bin_7_CDS_2900) or FNEF8-bin_7_CDS_3624

Metabolism of xenobiotics by cytochrome P450
1. Trichloroethanol:NAD+ oxidoreductase (rxn04908_c), EC 1.1.1.1
   NADH + H+ + Chloral hydrate <-> H2O + NAD + Trichloroethanol  (cytosol)
   Genes: FNEF8-bin_7_CDS_3364 or FNEF8-bin_7_CDS_2449 or FNEF8-bin_7_CDS_2997 or FNEF8-bin_7_CDS_3188 or FNEF8-bin_7_CDS_2586

Retinol metabolism
1. Retinol:NAD+ oxidoreductase (rxn01530_c), EC 1.1.1.1, 1.1.1.105
   NAD + Retinol <-> NADH + H+ + Retinal  (cytosol)
   Genes: FNEF8-bin_7_CDS_3188 or FNEF8-bin_7_CDS_2586 or FNEF8-bin_7_CDS_2997 or FNEF8-bin_7_CDS_3364 or FNEF8-bin_7_CDS_2449

Thiamine metabolism
1. 1-Deoxy-D-xylulose-5-phosphate pyruvate-lyase (carboxylating) (rxn03909_c), EC 2.2.1.7
   Pyruvate + H+ + Glyceraldehyde3-phosphate -> CO2 + 1-deoxy-D-xylulose5-phosphate  (cytosol)
   Genes: FNEF8-bin_7_CDS_3431 or FNEF8-bin_7_CDS_3263 or FNEF8-bin_7_CDS_2716 or FNEF8-bin_7_CDS_3703

long-chain fatty acid activation
1. acyl coenzyme A ligase (rxn09449_c), EC 6.2.1.3
   ATP + CoA + ocdca -> PPi + AMP + H+ + strcoa  (cytosol)
   Genes: FNEF8-bin_7_CDS_3272 or FNEF8-bin_7_CDS_3440 or FNEF8-bin_7_CDS_2725
2. acyl coenzyme A ligase (rxn05736_c), EC 6.2.1.3
   ATP + CoA + Myristic acid -> PPi + AMP + H+ + Myristoyl-CoA  (cytosol)
   Genes: FNEF8-bin_7_CDS_2725 or FNEF8-bin_7_CDS_3272 or FNEF8-bin_7_CDS_3440

Lysine degradation
1. N2 D 1 carboxylethyl L lysine NADP oxidoreductase L lysine forming (rxn00314_c), EC 1.5.1.16
   H2O + NADP + Lysopine <-> NADPH + Pyruvate + L-Lysine + H+  (cytosol)
   Genes: FNEF8-bin_7_CDS_3492

L-lysine biosynthesis V
1. rxn04658 (rxn04658_c), EC 1.2.1.-
   NADPH + H+ + N2-Acetyl-L-aminoadipyl-delta-phosphate -> NADP + Phosphate + N2-Acetyl-L-aminoadipate semialdehyde  (cytosol)
   Genes: FNEF8-bin_7_CDS_4045

Carbon fixation pathways in prokaryotes
1. Succinate:(acceptor) oxidoreductase (rxn00288_c), EC 1.3.99.1
   Fumarate + FADH2 -> FAD + Succinate + H+  (cytosol)
   Genes: FNEF8-bin_7_CDS_2271 and FNEF8-bin_7_CDS_2270

superpathway of cytosolic glycolysis (plants), pyruvate dehydrogenase and TCA cycle
1. 2 Oxoglutarate dehydrogenase complex (rxn08094_c), EC 1.2.1.M9, 1.2.4.2, 1.8.1.4
   NAD + CoA + 2-Oxoglutarate <-> NADH + CO2 + Succinyl-CoA  (cytosol)
   Genes: FNEF8-bin_7_CDS_3540

Drug metabolism - other enzymes
1. 5 fluorouridine monophosphate diphosphate phospho alpha D ribosyl transferase (rxn11759_c), EC 2.4.2.10
   PRPP + 5-FU <-> PPi + 5-Fluorouridine monophosphate  (cytosol)
   Genes: FNEF8-bin_7_CDS_4066

superpathway of histidine, purine, and pyrimidine biosynthesis
1. S dihydroorotate quinone oxidoreductase (rxn08335_c), EC 1.3.3.1, 1.3.5.2
   S-Dihydroorotate + Ubiquinone-8 -> Orotate + Ubiquinol-8  (cytosol)
   Genes: FNEF8-bin_7_CDS_2054 and FNEF8-bin_7_CDS_2055

Glycosphingolipid biosynthesis - ganglio series
1. D Galactosyl N acetyl D galactosaminyl N acetylneuraminyl D galactosyl D glucosylceramide galactohydrolase (rxn11612_c), EC 3.2.1.23
   H2O + GM1 <-> Galactose + GM2  (cytosol)
   Genes: FNEF8-bin_7_CDS_2809 or FNEF8-bin_7_CDS_2842

pentose phosphate pathway (oxidative branch) I
1. D glucose 6 phosphate NADP 1 oxidoreductase (rxn00604_c), EC 1.1.1.363, 1.1.1.49
   NADP + D-glucose-6-phosphate <-> NADPH + H+ + 6-phospho-D-glucono-1-5-lactone  (cytosol)
   Genes: FNEF8-bin_7_CDS_3552

2'-deoxymugineic acid phytosiderophore biosynthesis
1. S adenosyl L methionine S adenosyl L methionine 3 amino 3 carboxypropyltransferase (rxn00055_c), EC 2.5.1.43
   3 S-Adenosyl-L-methionine <-> 4 H+ + 3 5-Methylthioadenosine + Nicotianamine  (cytosol)
   Genes: FNEF8-bin_7_CDS_2624 or FNEF8-bin_7_CDS_3534 or FNEF8-bin_7_CDS_3870 or FNEF8-bin_7_CDS_3764 or FNEF8-bin_7_CDS_3333